# Metabolic pathways - Musicola paradisiaca (part 6 of 9)
KEGG pathway dda01100
Organism: Musicola paradisiaca (Prokaryotes > Bacteria > Enterobacteria > Musicola)
Derived from the reference map by orthology, which does not show that the pathway is active here.

Further reactions:
- 2-Oxoglutarate + Acetyl-CoA <=> (R)-2-Hydroxybutane-1,2,4-tricarboxylate. Acetyl-CoA + H2O + 2-Oxoglutarate <=> (R)-2-Hydroxybutane-1,2,4-tricarboxylate + CoA (R00271, EC 2.3.3.14). Catalysed by homocitrate synthase NifV: Dd703_0505.
- 2-Oxoglutarate <=> L-Glutamate. L-Glutamate + NADP+ + H2O <=> 2-Oxoglutarate + Ammonia + NADPH + H+ (R00248, EC 1.4.1.13, 1.4.1.3). Catalysed by glutamate dehydrogenase (NAD(P)+): Dd703_1230; glutamate synthase (NADPH) large chain: Dd703_3633; glutamate synthase (NADPH) small chain: Dd703_3634.
- trans-Anhydromevalonate 5-phosphate <=> Isopentenyl phosphate. trans-Anhydromevalonate 5-phosphate <=> Isopentenyl phosphate + CO2 (R12895, EC 4.1.1.126). Catalysed by flavin prenyltransferase: Dd703_2569.
- 5-Oxopentanoate <=> Glutarate. 5-Oxopentanoate + NAD+ + H2O <=> Glutarate + NADH + H+ (R02401, EC 1.2.1.20). Catalysed by succinate-semialdehyde dehydrogenase / glutarate-semialdehyde dehydrogenase: Dd703_1223, Dd703_1785.
- L-Lysine <=> D-Lysine (R00460, EC 5.1.1.10). Catalysed by amino-acid racemase: Dd703_1082.
- (R)-2-Hydroxyglutarate <=> 2-Oxoglutarate (R13036, EC 1.1.-.-). Catalysed by (R)-2-hydroxyglutarate dehydrogenase: Dd703_1659.
- Hydroxypyruvate <=> D-Glycerate. D-Glycerate + NAD+ <=> Hydroxypyruvate + NADH + H+ (R01388, EC 1.1.1.81). Catalysed by glyoxylate/hydroxypyruvate/2-ketogluconate reductase: Dd703_0055.
- D-Glycerate <=> 2-Phospho-D-glycerate. D-Glycerate + ATP <=> 2-Phospho-D-glycerate + ADP (R08572, EC 2.7.1.165). Catalysed by glycerate 2-kinase: Dd703_0846.
- 2-Phosphoglycolate <=> Glycolate. 2-Phosphoglycolate + H2O <=> Glycolate + Orthophosphate (R01334, EC 3.1.3.18). Catalysed by phosphoglycolate phosphatase: Dd703_0343, Dd703_2186.
- Hydroxypyruvate <=> D-Glycerate. D-Glycerate + NADP+ <=> Hydroxypyruvate + NADPH + H+ (R01392, EC 1.1.1.79, 1.1.1.81). Catalysed by glyoxylate/hydroxypyruvate/2-ketogluconate reductase: Dd703_0055.
- Uridine <=> alpha-D-Ribose 1-phosphate. Uridine + Orthophosphate <=> Uracil + alpha-D-Ribose 1-phosphate (R01876, EC 2.4.2.2, 2.4.2.3). Catalysed by uridine phosphorylase: Dd703_0187; purine/pyrimidine-nucleoside phosphorylase: Dd703_2921.
- D-Xylulose <=> D-Xylulose 5-phosphate. ATP + D-Xylulose <=> ADP + D-Xylulose 5-phosphate (R01639, EC 2.7.1.17). Catalysed by xylulokinase: Dd703_0077.
- Cob(II)yrinate a,c diamide <=> Adenosyl cobyrinate a,c diamide. 2 ATP + 2 Cob(II)yrinate a,c diamide + [Reduced NADPH---hemoprotein reductase] <=> 2 Triphosphate + 2 Adenosyl cobyrinate a,c diamide + [Oxidized NADPH---hemoprotein reductase] (R12184, EC 2.5.1.17). Catalysed by cob(I)alamin adenosyltransferase: Dd703_1928.
- 5-Carboxy-2-pentenoyl-CoA <=> (3S)-3-Hydroxyadipyl-CoA. 5-Carboxy-2-pentenoyl-CoA + H2O <=> (3S)-3-Hydroxyadipyl-CoA (R06942, EC 4.2.1.17). Catalysed by 3-hydroxyacyl-CoA dehydrogenase / enoyl-CoA hydratase / 3-hydroxybutyryl-CoA epimerase: Dd703_2597; 3-hydroxyacyl-CoA dehydrogenase / enoyl-CoA hydratase / 3-hydroxybutyryl-CoA epimerase / enoyl-CoA isomerase: Dd703_3747.
- (3S)-3-Hydroxyadipyl-CoA <=> 3-Oxoadipyl-CoA. (3S)-3-Hydroxyadipyl-CoA + NAD+ <=> 3-Oxoadipyl-CoA + NADH + H+ (R06941, EC 1.1.1.35). Catalysed by 3-hydroxyacyl-CoA dehydrogenase / enoyl-CoA hydratase / 3-hydroxybutyryl-CoA epimerase: Dd703_2597; 3-hydroxyacyl-CoA dehydrogenase / enoyl-CoA hydratase / 3-hydroxybutyryl-CoA epimerase / enoyl-CoA isomerase: Dd703_3747.
- 3-Oxoadipyl-CoA <=> Succinyl-CoA. Succinyl-CoA + Acetyl-CoA <=> CoA + 3-Oxoadipyl-CoA (R00829, EC 2.3.1.16). Catalysed by acetyl-CoA acyltransferase: Dd703_2598, Dd703_3748.
- Coproporphyrin III <=> Fe-coproporphyrin III. Fe-coproporphyrin III + 2 H+ <=> Coproporphyrin III + Fe2+ (R11329, EC 4.99.1.9). Catalysed by protoporphyrin/coproporphyrin ferrochelatase: Dd703_1025.
- L-Leucine <=> 4-Methyl-2-oxopentanoate. L-Leucine + 2-Oxoglutarate <=> 4-Methyl-2-oxopentanoate + L-Glutamate (R01090, EC 2.6.1.42). Catalysed by branched-chain amino acid aminotransferase: Dd703_3774.
- 3-Methylbutanoyl-CoA <=> 3-Methylcrotonyl-CoA. 3-Methylbutanoyl-CoA + FAD <=> 3-Methylcrotonyl-CoA + FADH2 (R04095, EC 1.3.8.7). Catalysed by acyl-CoA dehydrogenase: Dd703_0103, Dd703_3095.
- Oxaloacetate <=> L-Aspartate. L-Aspartate + 2-Oxoglutarate <=> Oxaloacetate + L-Glutamate (R00355, EC 2.6.1.1). Catalysed by aspartate aminotransferase: Dd703_1457; aspartate aminotransferase: Dd703_1635.
- Pyruvate <=> L-Alanine. L-Alanine + 2-Oxoglutarate <=> Pyruvate + L-Glutamate (R00258, EC 2.6.1.2). Catalysed by alanine-synthesizing transaminase: Dd703_2553.
- N-Acetyl-L-citrulline <=> L-Citrulline. N-Acetyl-L-citrulline + H2O <=> Acetate + L-Citrulline (R09107, EC 3.5.1.16). Catalysed by acetylornithine deacetylase: Dd703_0194, Dd703_0949.
- Anthraniloyl-CoA <=> 2-Methylquinolin-4-ol. Anthraniloyl-CoA + 2 Malonyl-CoA <=> 2-Methylquinolin-4-ol + 3 CO2 + 3 CoA (R12049, EC 2.3.1.-). Catalysed by acyl carrier protein: Dd703_1588.
- Indoleglycerol phosphate <=> Indole. Indoleglycerol phosphate <=> Indole + D-Glyceraldehyde 3-phosphate (R02340, EC 4.2.1.20). Catalysed by tryptophan synthase alpha chain: Dd703_1937; tryptophan synthase beta chain: Dd703_1936.
- Nitrogen <=> Ammonia. 16 ATP + Nitrogen + 8 Reduced ferredoxin + 8 H+ + 16 H2O <=> 16 Orthophosphate + 16 ADP + 8 Oxidized ferredoxin + 2 Ammonia + Hydrogen (R05185, EC 1.18.6.1). Catalysed by nitrogenase delta subunit: Dd703_2612; nitrogenase molybdenum-iron protein alpha chain: Dd703_0492, Dd703_2611; nitrogenase iron protein NifH: Dd703_0491, Dd703_2610; nitrogenase molybdenum-iron protein beta chain: Dd703_0493, Dd703_2613.
- Acetate <=> Acetyl-CoA. ATP + Acetate + CoA <=> AMP + Diphosphate + Acetyl-CoA (R00235, EC 6.2.1.1). Catalysed by acetyl-CoA synthetase: Dd703_3260.
- CO2 <=> Formate. CO2 + Hydrogen <=> Formate (R12754, EC 1.17.98.5). Catalysed by formate dehydrogenase (hydrogenase) / hydrogen-dependent carbon dioxide reductase: Dd703_1268.
- 5,10-Methylenetetrahydrofolate <=> 5-Methyltetrahydrofolate. 5-Methyltetrahydrofolate + NAD+ <=> 5,10-Methylenetetrahydrofolate + NADH + H+ (R07168, EC 1.5.1.54). Catalysed by methylenetetrahydrofolate reductase (NADH): Dd703_3789.
- L-4-Hydroxyphenylglycine + L-Arginine + L-Serine <=> Nocardicin G. 5 ATP + 3 L-4-Hydroxyphenylglycine + L-Arginine + L-Serine + H2O <=> 5 AMP + 5 Diphosphate + Nocardicin G + L-4-Hydroxyphenylglycyl-L-arginine (R10880). Catalysed by MbtH protein: Dd703_1493, Dd703_3057, Dd703_3058.
- O-Phospho-L-serine <=> N-[(2S)-2-Amino-2-carboxyethyl]-L-glutamate. O-Phospho-L-serine + L-Glutamate <=> N-[(2S)-2-Amino-2-carboxyethyl]-L-glutamate + Orthophosphate (R11705, EC 2.5.1.140). Catalysed by N-(2-amino-2-carboxyethyl)-L-glutamate synthase: Dd703_1672.
- Cadaverine <=> 5-Aminopentanal. Cadaverine + 2-Oxoglutarate <=> 5-Aminopentanal + L-Glutamate (R12214, EC 2.6.1.82). Catalysed by putrescine aminotransferase: Dd703_1304, Dd703_3241.
- 5-Aminopentanal <=> 5-Aminopentanoate. 5-Aminopentanal + NAD+ + H2O <=> 5-Aminopentanoate + NADH + H+ (R12215, EC 1.2.1.19). Catalysed by aminobutyraldehyde dehydrogenase: Dd703_1303.
- Thiamin monophosphate <=> Thiamine. Thiamin monophosphate + H2O <=> Thiamine + Orthophosphate (R02135, EC 3.1.3.1). Catalysed by alkaline phosphatase: Dd703_3809.
- Isocitrate <=> Glyoxylate. Isocitrate <=> Succinate + Glyoxylate (R00479, EC 4.1.3.1). Catalysed by isocitrate/methylisocitrate lyase: Dd703_0451.
- Urate <=> 5-Hydroxyisourate. Urate + NADH + H+ + Oxygen <=> 5-Hydroxyisourate + NAD+ + H2O (R09514, EC 1.14.13.113). Catalysed by FAD-dependent urate hydroxylase: Dd703_1796.
- (S)-Allantoin <=> Allantoate. (S)-Allantoin + H2O <=> Allantoate (R02425, EC 3.5.2.5). Catalysed by allantoinase: Dd703_0901.
- L-Threonine <=> 2-Oxobutanoate. L-Threonine <=> 2-Oxobutanoate + Ammonia (R00996, EC 4.3.1.19). Catalysed by threonine dehydratase: Dd703_3772.
- 7,8-Dihydroneopterin 3'-triphosphate <=> 6-Pyruvoyltetrahydropterin. 7,8-Dihydroneopterin 3'-triphosphate <=> 6-Pyruvoyltetrahydropterin + Triphosphate (R04286, EC 4.2.3.12). Catalysed by 6-pyruvoyltetrahydropterin/6-carboxytetrahydropterin synthase: Dd703_0857.
- Ammonia <=> L-Glutamine. ATP + L-Glutamate + Ammonia <=> ADP + Orthophosphate + L-Glutamine (R00253, EC 6.3.1.2). Catalysed by glutamine synthetase: Dd703_3959.
- Very-long-chain acyl-CoA <=> Very-long-chain alpha-carboxyacyl-CoA. ATP + Very-long-chain acyl-CoA + HCO3- <=> ADP + Orthophosphate + Very-long-chain alpha-carboxyacyl-CoA (R13256, EC 6.4.1.-). Catalysed by acetyl-CoA/propionyl-CoA/long-chain acyl-CoA carboxylase, biotin carboxylase, biotin carboxyl carrier protein: Dd703_3292.
- (2R)-3-Sulfolactate <=> 3-Sulfopyruvate. (2R)-3-Sulfolactate + NAD+ <=> 3-Sulfopyruvate + NADH + H+ (R07136, EC 1.1.1.37). Catalysed by malate dehydrogenase: Dd703_3365.
- 3-(4-Hydroxyphenyl)pyruvate <=> Homogentisate. 3-(4-Hydroxyphenyl)pyruvate + Oxygen <=> Homogentisate + CO2 (R02521, EC 1.13.11.27). Catalysed by 4-hydroxyphenylpyruvate dioxygenase: Dd703_4023.
- O-Phospho-L-homoserine <=> L-Threonine. O-Phospho-L-homoserine + H2O <=> L-Threonine + Orthophosphate (R01466, EC 4.2.3.1). Catalysed by threonine synthase: Dd703_0574.
- Reduced FMN <=> FMN. Reduced FMN + NAD+ <=> FMN + NADH + H+ (R05705, EC 1.5.1.39, 1.5.1.41). Catalysed by NAD(P)H-flavin reductase: Dd703_3753; FMN reductase [NAD(P)H]: Dd703_3602.
- L-Serine <=> Pyruvate. L-Serine <=> Pyruvate + Ammonia (R00220, EC 4.3.1.17, 4.3.1.19). Catalysed by L-serine dehydratase: Dd703_2019, Dd703_2667; threonine dehydratase: Dd703_3772.
- 8-Amino-7-(carboxyamino)nonanoate <=> Dethiobiotin. 8-Amino-7-(carboxyamino)nonanoate + ATP <=> Dethiobiotin + ADP + Orthophosphate (R12934, EC 6.3.3.3). Catalysed by dethiobiotin synthetase: Dd703_1895, Dd703_2439.
- S-Adenosyl-L-methionine <=> S-Adenosyl-L-homocysteine. S-Adenosyl-L-methionine + DNA cytosine <=> S-Adenosyl-L-homocysteine + 5-Methylcytosine in DNA (R04858, EC 2.1.1.37). Catalysed by DNA (cytosine-5)-methyltransferase 1: Dd703_0022.
- 1D-myo-Inositol 3-phosphate <=> myo-Inositol. 1D-myo-Inositol 3-phosphate + H2O <=> myo-Inositol + Orthophosphate (R01187, EC 3.1.3.25). Catalysed by myo-inositol-1(or 4)-monophosphatase: Dd703_0295, Dd703_0964, Dd703_1876, Dd703_2754.
- L-Arginine <=> Agmatine. L-Arginine <=> Agmatine + CO2 (R00566, EC 4.1.1.19). Catalysed by arginine decarboxylase: Dd703_0550.
- 6-Phospho-D-gluconate <=> 2-Dehydro-3-deoxy-6-phospho-D-gluconate. 6-Phospho-D-gluconate <=> 2-Dehydro-3-deoxy-6-phospho-D-gluconate + H2O (R02036, EC 4.2.1.12). Catalysed by phosphogluconate dehydratase: Dd703_1227.
- (S)-Malate <=> Pyruvate + CO2. (S)-Malate + NADP+ <=> Pyruvate + CO2 + NADPH + H+ (R00216, EC 1.1.1.40). Catalysed by malate dehydrogenase (oxaloacetate-decarboxylating)(NADP+): Dd703_3213.
- sn-Glycerol 3-phosphate <=> 1-Acyl-sn-glycerol 3-phosphate. sn-Glycerol 3-phosphate + Acyl-CoA <=> 1-Acyl-sn-glycerol 3-phosphate + CoA (R00851, EC 2.3.1.15). Catalysed by glycerol-3-phosphate O-acyltransferase: Dd703_3400.
- 1-Acyl-sn-glycerol 3-phosphate <=> Phosphatidate. Phosphatidate + CoA <=> 1-Acyl-sn-glycerol 3-phosphate + Acyl-CoA (R02241, EC 2.3.1.51). Catalysed by 1-acyl-sn-glycerol-3-phosphate acyltransferase: Dd703_3610.
- (S)-1-Pyrroline-5-carboxylate <=> L-Proline. L-Proline + NAD+ <=> (S)-1-Pyrroline-5-carboxylate + NADH + H+ (R01248, EC 1.5.1.2). Catalysed by pyrroline-5-carboxylate reductase: Dd703_0774, Dd703_1833.
- L-Lysine <=> N6-Hydroxy-L-lysine. L-Lysine + Oxygen + NADPH + H+ <=> N6-Hydroxy-L-lysine + NADP+ + H2O (R00448, EC 1.14.13.59). Catalysed by lysine N6-hydroxylase: Dd703_3091.
- 1,6-Anhydro-N-acetyl-beta-muramate <=> N-Acetylmuramic acid 6-phosphate. ATP + 1,6-Anhydro-N-acetyl-beta-muramate + H2O <=> ADP + N-Acetylmuramic acid 6-phosphate (R12755, EC 2.7.1.170). Catalysed by anhydro-N-acetylmuramic acid kinase: Dd703_1691.
- Prephenate <=> L-Arogenate. Oxaloacetate + L-Arogenate <=> L-Aspartate + Prephenate (R01731, EC 2.6.1.57). Catalysed by aromatic-amino-acid transaminase: Dd703_0735.
- alpha-D-Glucose 6-phosphate <=> D-Glucose 1-phosphate. D-Glucose 1-phosphate <=> alpha-D-Glucose 6-phosphate (R00959, EC 5.4.2.2). Catalysed by phosphoglucomutase: Dd703_1123.
- Pectin <=> Pectate. Pectin + n H2O <=> n Methanol + Pectate (R02362, EC 3.1.1.11). Catalysed by pectinesterase: Dd703_2766.
- L-Ornithine <=> D-Ornithine (R00672, EC 5.1.1.10). Catalysed by amino-acid racemase: Dd703_1082.
- L-Arogenate <=> L-Phenylalanine. L-Arogenate <=> L-Phenylalanine + H2O + CO2 (R00691, EC 4.2.1.51, 4.2.1.91). Catalysed by cyclohexadienyl dehydratase: Dd703_0738; chorismate mutase / prephenate dehydratase: Dd703_2853.
- UDP-glucuronate <=> UDP-D-xylose. UDP-glucuronate <=> UDP-D-xylose + CO2 (R01384, EC 4.1.1.35). Catalysed by UDP-glucuronate decarboxylase: Dd703_2685.
- N-Acetyl-D-glucosamine <=> N-Acetyl-D-glucosamine 6-phosphate. ATP + N-Acetyl-D-glucosamine <=> ADP + N-Acetyl-D-glucosamine 6-phosphate (R01201, EC 2.7.1.59). Catalysed by N-acetylglucosamine kinase: Dd703_1621.
- L-Ornithine <=> Putrescine. L-Ornithine <=> Putrescine + CO2 (R00670, EC 4.1.1.17). Catalysed by ornithine decarboxylase: Dd703_3033.
- Nitrate <=> Nitrite. Nitrate + Hydroquinone <=> Nitrite + Quinone + H2O (R09497, EC 1.7.5.1). Catalysed by nitrate reductase / nitrite oxidoreductase, alpha subunit: Dd703_1771; nitrate reductase / nitrite oxidoreductase, beta subunit: Dd703_1772; nitrate reductase gamma subunit: Dd703_1774.
- UDP-glucuronate <=> UDP-D-galacturonate (R01385, EC 5.1.3.6). Catalysed by UDP-glucuronate 4-epimerase: Dd703_1201.
- UDP-alpha-D-galactose <=> UDP-alpha-D-galactofuranose (R00505, EC 5.4.99.9). Catalysed by UDP-galactopyranose mutase: Dd703_1556.
- Hexadecanoic acid <=> Palmitoyl-CoA. ATP + Hexadecanoic acid + CoA <=> AMP + Palmitoyl-CoA + Diphosphate (R01280, EC 6.2.1.3). Catalysed by long-chain-fatty-acid---CoA ligase: Dd703_0633, Dd703_2010, Dd703_3087, Dd703_3943.
- Ubiquinone + NADH + H+ => Ubiquinol + NAD+. Ubiquinone + NADH + H+ + 4 H+ <=> Ubiquinol + NAD+ + 4 H+ (R11945, EC 7.1.1.2). Catalysed by NADH-quinone oxidoreductase subunit A: Dd703_2550; NADH-quinone oxidoreductase subunit E: Dd703_2547; NADH-quinone oxidoreductase subunit F: Dd703_2546; NADH-quinone oxidoreductase subunit G: Dd703_2545; NADH-quinone oxidoreductase subunit H: Dd703_2544; NADH-quinone oxidoreductase subunit I: Dd703_2543; NADH-quinone oxidoreductase subunit J: Dd703_2542; NADH-quinone oxidoreductase subunit K: Dd703_2541; NADH-quinone oxidoreductase subunit L: Dd703_2540; NADH-quinone oxidoreductase subunit M: Dd703_2539; NADH-quinone oxidoreductase subunit N: Dd703_2538; NADH-quinone oxidoreductase subunit C/D: subunit.
- D-Ribose 5-phosphate <=> 5-Phospho-alpha-D-ribose 1-diphosphate. ATP + D-Ribose 5-phosphate <=> AMP + 5-Phospho-alpha-D-ribose 1-diphosphate (R01049, EC 2.7.6.1). Catalysed by ribose-phosphate pyrophosphokinase: Dd703_1852.
- 2-Oxoadipate <=> Glutaryl-CoA. 2-Oxoadipate + CoA + NAD+ <=> Glutaryl-CoA + CO2 + NADH + H+ (R01933, EC 1.2.1.-). Catalysed by dihydrolipoyl dehydrogenase: Dd703_0676; 2-oxoglutarate dehydrogenase E2 component (dihydrolipoamide succinyltransferase): Dd703_1145.
- Malonyl-[acyl-carrier protein] + Hexadecanoyl-[acp] <=> 3-Oxostearoyl-[acp]. Hexadecanoyl-[acp] + Malonyl-[acyl-carrier protein] <=> 3-Oxostearoyl-[acp] + Acyl-carrier protein + CO2 (R07762, EC 2.3.1.179, 2.3.1.41). Catalysed by 3-oxoacyl-[acyl-carrier-protein] synthase I: Dd703_2585; 3-oxoacyl-[acyl-carrier-protein] synthase II: Dd703_1589.
- 3-Oxostearoyl-[acp] <=> (3R)-3-Hydroxyoctadecanoyl-[acyl-carrier protein]. 3-Oxostearoyl-[acp] + NADPH + H+ <=> (3R)-3-Hydroxyoctadecanoyl-[acyl-carrier protein] + NADP+ (R07763, EC 1.1.1.100). Catalysed by 3-oxoacyl-[acyl-carrier protein] reductase: Dd703_0684, Dd703_1587, Dd703_1811.
- (3R)-3-Hydroxyoctadecanoyl-[acyl-carrier protein] <=> (2E)-Octadecenoyl-[acp]. (3R)-3-Hydroxyoctadecanoyl-[acyl-carrier protein] <=> (2E)-Octadecenoyl-[acp] + H2O (R07764, EC 2.3.1.-, 4.2.1.-). Catalysed by 3-hydroxyacyl-[acyl-carrier-protein] dehydratase: Dd703_2969.
- (2E)-Octadecenoyl-[acp] <=> Octadecanoyl-[acyl-carrier protein]. (2E)-Octadecenoyl-[acp] + NADH + H+ <=> Octadecanoyl-[acyl-carrier protein] + NAD+ (R07765, EC 1.3.1.9). Catalysed by enoyl-[acyl-carrier protein] reductase I: Dd703_1713.
- Octanoic acid <=> [Lipoyl-carrier protein E2]-N6-octanoyl-L-lysine. ATP + Octanoic acid + Lipoyl-carrier protein E2 <=> [Lipoyl-carrier protein E2]-N6-octanoyl-L-lysine + AMP + Diphosphate (R12429, EC 6.3.1.20). Catalysed by lipoate---protein ligase: Dd703_1629.
- Retinol <=> Retinal. Retinol + NAD+ <=> Retinal + NADH + H+ (R02124, EC 1.1.1.1). Catalysed by S-(hydroxymethyl)glutathione dehydrogenase / alcohol dehydrogenase: Dd703_2311.
- CoA <=> Acyl-carrier protein. CoA + Apo-[acyl-carrier protein] <=> Adenosine 3',5'-bisphosphate + Acyl-carrier protein (R01625, EC 2.7.8.7, 2.7.8.-). Catalysed by holo-[acyl-carrier protein] synthase: Dd703_2781; enterobactin synthetase component D / holo-[acyl-carrier protein] synthase: Dd703_3460; 4'-phosphopantetheinyl transferase: Dd703_0099.
- Acyl-carrier protein <=> Pantetheine 4'-phosphate. Acyl-carrier protein + H2O <=> Pantetheine 4'-phosphate + Apo-[acyl-carrier protein] (R01623, EC 3.1.4.14). Catalysed by acyl carrier protein phosphodiesterase: Dd703_2908.
- Pantetheine 4'-phosphate <=> Dephospho-CoA. Dephospho-CoA + H2O <=> Pantetheine 4'-phosphate + AMP (R03036, EC 3.6.1.9). Catalysed by nucleoside triphosphate diphosphatase: Dd703_0850.
- (S)-3-Hydroxybutanoyl-CoA <=> (R)-3-Hydroxybutanoyl-CoA (R03276, EC 5.1.2.3). Catalysed by 3-hydroxyacyl-CoA dehydrogenase / enoyl-CoA hydratase / 3-hydroxybutyryl-CoA epimerase: Dd703_2597; 3-hydroxyacyl-CoA dehydrogenase / enoyl-CoA hydratase / 3-hydroxybutyryl-CoA epimerase / enoyl-CoA isomerase: Dd703_3747.
- 3-Oxopropanoate <=> beta-Alanine. beta-Alanine + 2-Oxoglutarate <=> 3-Oxopropanoate + L-Glutamate (R00908, EC 2.6.1.19, 2.6.1.55). Catalysed by 4-aminobutyrate aminotransferase: Dd703_1784; taurine---2-oxoglutarate transaminase: Dd703_0034.
- Propanoyl-CoA <=> Propanoyl phosphate. Propanoyl-CoA + Orthophosphate <=> Propanoyl phosphate + CoA (R00921, EC 2.3.1.8). Catalysed by phosphate acetyltransferase: Dd703_2560.
- Propanoyl-CoA <=> 2-Methylacetoacetyl-CoA. Propanoyl-CoA + Acetyl-CoA <=> CoA + 2-Methylacetoacetyl-CoA (R00927, EC 2.3.1.16). Catalysed by acetyl-CoA acyltransferase: Dd703_2598, Dd703_3748.
- 2,5-Dichloro-4-oxohex-2-enedioate <=> 2,5-Dichloro-carboxymethylenebut-2-en-4-olide. 2,5-Dichloro-carboxymethylenebut-2-en-4-olide + H2O <=> 2,5-Dichloro-4-oxohex-2-enedioate (R06835, EC 3.1.1.45). Catalysed by carboxymethylenebutenolidase: Dd703_0186.
- Fumarate <=> L-Aspartate. L-Aspartate <=> Fumarate + Ammonia (R00490, EC 4.3.1.1). Catalysed by aspartate ammonia-lyase: Dd703_3407.
- L-Glutamate <=> L-Glutamine. L-Glutamine + H2O <=> L-Glutamate + Ammonia (R00256, EC 6.3.5.5). Catalysed by carbamoyl-phosphate synthase large subunit: Dd703_0593; carbamoyl-phosphate synthase small subunit: Dd703_0592.
- 2-Oxoglutaramate <=> 2-Oxoglutarate. 2-Oxoglutaramate + H2O <=> 2-Oxoglutarate + Ammonia (R00269, EC 3.5.1.3). Catalysed by omega-amidase: Dd703_0916.
- L-Glutamate <=> D-Glutamate (R00260, EC 5.1.1.3). Catalysed by glutamate racemase: Dd703_3782.
- 2-Oxoglutarate <=> L-Glutamate. 2 L-Glutamate + NADP+ <=> L-Glutamine + 2-Oxoglutarate + NADPH + H+ (R00114, EC 1.4.1.13). Catalysed by glutamate synthase (NADPH) large chain: Dd703_3633; glutamate synthase (NADPH) small chain: Dd703_3634.
- L-Glutamate <=> (S)-1-Pyrroline-5-carboxylate. (S)-1-Pyrroline-5-carboxylate + NAD+ + 2 H2O <=> L-Glutamate + NADH + H+ (R00707, EC 1.2.1.88). Catalysed by RHH-type transcriptional regulator, proline utilization regulon repressor / proline dehydrogenase / delta 1-pyrroline-5-carboxylate dehydrogenase: Dd703_3765.
- 2-Oxoglutarate <=> L-Glutamate. L-Glutamate + NAD+ + H2O <=> 2-Oxoglutarate + Ammonia + NADH + H+ (R00243, EC 1.4.1.3). Catalysed by glutamate dehydrogenase (NAD(P)+): Dd703_1230.
- 2-Hydroxy-3-oxopropanoate <=> 2-Dehydro-3-deoxy-D-glucarate. 2-Hydroxy-3-oxopropanoate + Pyruvate <=> 2-Dehydro-3-deoxy-D-glucarate (R03277, EC 4.1.2.20). Catalysed by 2-dehydro-3-deoxyglucarate aldolase: Dd703_0844.
- Glyoxylate <=> Glycolate. Glycolate + NADP+ <=> Glyoxylate + NADPH + H+ (R00465, EC 1.1.1.79). Catalysed by glyoxylate/hydroxypyruvate/2-ketogluconate reductase: Dd703_0055.
- (4R)-4-Hydroxy-2-oxoglutarate <=> L-erythro-4-Hydroxyglutamate. L-erythro-4-Hydroxyglutamate + 2-Oxoglutarate <=> (4R)-4-Hydroxy-2-oxoglutarate + L-Glutamate (R05052, EC 2.6.1.1). Catalysed by aspartate aminotransferase: Dd703_1457; aspartate aminotransferase: Dd703_1635.
- L-erythro-4-Hydroxyglutamate <=> L-1-Pyrroline-3-hydroxy-5-carboxylate. L-1-Pyrroline-3-hydroxy-5-carboxylate + NAD+ + 2 H2O <=> L-erythro-4-Hydroxyglutamate + NADH + H+ (R04444, EC 1.2.1.88). Catalysed by RHH-type transcriptional regulator, proline utilization regulon repressor / proline dehydrogenase / delta 1-pyrroline-5-carboxylate dehydrogenase: Dd703_3765.
- L-erythro-4-Hydroxyglutamate <=> L-1-Pyrroline-3-hydroxy-5-carboxylate. L-1-Pyrroline-3-hydroxy-5-carboxylate + NADP+ + 2 H2O <=> L-erythro-4-Hydroxyglutamate + NADPH + H+ (R04445, EC 1.2.1.88). Catalysed by RHH-type transcriptional regulator, proline utilization regulon repressor / proline dehydrogenase / delta 1-pyrroline-5-carboxylate dehydrogenase: Dd703_3765.
- L-erythro-4-Hydroxyglutamate <=> L-4-Hydroxyglutamate semialdehyde. L-erythro-4-Hydroxyglutamate + NADH + H+ <=> L-4-Hydroxyglutamate semialdehyde + NAD+ + H2O (R05051, EC 1.2.1.88). Catalysed by RHH-type transcriptional regulator, proline utilization regulon repressor / proline dehydrogenase / delta 1-pyrroline-5-carboxylate dehydrogenase: Dd703_3765.
- (4R)-4-Hydroxy-2-oxoglutarate <=> L-erythro-4-Hydroxyglutamate. D-Aspartate + (4R)-4-Hydroxy-2-oxoglutarate <=> Oxaloacetate + L-erythro-4-Hydroxyglutamate (R05053, EC 2.6.1.21). Catalysed by D-alanine transaminase: Dd703_1218, Dd703_1465.
- Pyridoxine <=> Pyridoxine phosphate. ATP + Pyridoxine <=> ADP + Pyridoxine phosphate (R01909, EC 2.7.1.35). Catalysed by pyridoxine kinase: Dd703_1695.
- L-Threonine <=> L-2-Amino-3-oxobutanoic acid. L-Threonine + NAD+ <=> L-2-Amino-3-oxobutanoic acid + NADH + H+ (R01465, EC 1.1.1.103). Catalysed by threonine 3-dehydrogenase: Dd703_0175.
- Ammonia <=> Hydroxylamine. Ammonia + NAD+ + H2O <=> Hydroxylamine + NADH + H+ (R00143, EC 1.7.99.1). Catalysed by hydroxylamine reductase: Dd703_2271.
- Carbamoyl phosphate + Oxamate <=> Oxalureate. Carbamoyl phosphate + Oxamate <=> Orthophosphate + Oxalureate (R02937, EC 2.1.3.5). Catalysed by oxamate carbamoyltransferase: Dd703_0903.
- alpha-Aminopropiononitrile <=> Alanine. alpha-Aminopropiononitrile + 2 H2O <=> Alanine + Ammonia (R03542, EC 3.5.5.1). Catalysed by nitrilase: Dd703_3697.
- gamma-Amino-gamma-cyanobutanoate <=> Glutamate. gamma-Amino-gamma-cyanobutanoate + 2 H2O <=> Glutamate + Ammonia (R01887, EC 3.5.5.1). Catalysed by nitrilase: Dd703_3697.
- L-Aspartate <=> D-Aspartate (R00491, EC 5.1.1.13). Catalysed by aspartate racemase: Dd703_1263, Dd703_1302.
- Acetate <=> Acetyl adenylate. ATP + Acetate <=> Diphosphate + Acetyl adenylate (R00316, EC 6.2.1.1). Catalysed by acetyl-CoA synthetase: Dd703_3260.
- Acetyl adenylate <=> Acetyl-CoA. Acetyl adenylate + CoA <=> AMP + Acetyl-CoA (R00236, EC 6.2.1.1). Catalysed by acetyl-CoA synthetase: Dd703_3260.
- Acetaldehyde <=> Acetate. Acetaldehyde + NADP+ + H2O <=> Acetate + NADPH + H+ (R00711, EC 1.2.1.-). Catalysed by aldehyde dehydrogenase: Dd703_0074.
- Methylphosphonate <=> alpha-D-Ribose 1-methylphosphonate 5-triphosphate. ATP + Methylphosphonate <=> alpha-D-Ribose 1-methylphosphonate 5-triphosphate + Adenine (R10185, EC 2.7.8.37). Catalysed by alpha-D-ribose 1-methylphosphonate 5-triphosphate synthase subunit PhnL: Dd703_1313; alpha-D-ribose 1-methylphosphonate 5-triphosphate synthase subunit PhnI: Dd703_1310; alpha-D-ribose 1-methylphosphonate 5-triphosphate synthase subunit PhnH: Dd703_1309; alpha-D-ribose 1-methylphosphonate 5-triphosphate synthase subunit PhnG: Dd703_1308.
- alpha-D-Ribose 1-methylphosphonate 5-triphosphate <=> alpha-D-Ribose 1-methylphosphonate 5-phosphate. alpha-D-Ribose 1-methylphosphonate 5-triphosphate + H2O <=> alpha-D-Ribose 1-methylphosphonate 5-phosphate + Diphosphate (R10186, EC 3.6.1.63). Catalysed by alpha-D-ribose 1-methylphosphonate 5-triphosphate diphosphatase: Dd703_1314.
- alpha-D-Ribose 1-methylphosphonate 5-phosphate <=> alpha-D-Ribose 1,2-cyclic phosphate 5-phosphate. alpha-D-Ribose 1-methylphosphonate 5-phosphate + S-Adenosyl-L-methionine + Reduced acceptor <=> alpha-D-Ribose 1,2-cyclic phosphate 5-phosphate + Methane + L-Methionine + 5'-Deoxyadenosine + Acceptor (R10204, EC 4.7.1.1). Catalysed by alpha-D-ribose 1-methylphosphonate 5-phosphate C-P lyase: Dd703_1311.
- alpha-D-Ribose 1,2-cyclic phosphate 5-phosphate <=> D-Ribose 1,5-bisphosphate. alpha-D-Ribose 1,2-cyclic phosphate 5-phosphate + H2O <=> D-Ribose 1,5-bisphosphate (R10205, EC 3.1.4.55). Catalysed by phosphoribosyl 1,2-cyclic phosphate phosphodiesterase: Dd703_1316.
- D-Ribose 1,5-bisphosphate <=> 5-Phospho-alpha-D-ribose 1-diphosphate. D-Ribose 1,5-bisphosphate + ATP <=> 5-Phospho-alpha-D-ribose 1-diphosphate + ADP (R06836, EC 2.7.4.23). Catalysed by ribose 1,5-bisphosphokinase: Dd703_1315.
- Acetyl phosphate <=> Acetate. Acetyl phosphate + H2O <=> Acetate + Orthophosphate (R00317, EC 3.6.1.7). Catalysed by acylphosphatase: Dd703_2688.
- Pyruvate <=> Acetyl-CoA. Acetyl-CoA + Formate <=> CoA + Pyruvate (R00212, EC 2.3.1.54). Catalysed by formate C-acetyltransferase: Dd703_2243.
- Pyruvate <=> (R)-Lactate. (R)-Lactate + NAD+ <=> Pyruvate + NADH + H+ (R00704, EC 1.1.1.28). Catalysed by D-lactate dehydrogenase: Dd703_1743.
- Pyruvate <=> L-Cysteine. L-Cysteine + H2O <=> Hydrogen sulfide + Pyruvate + Ammonia (R00782, EC 4.4.1.13). Catalysed by cysteine-S-conjugate beta-lyase: Dd703_3599.
- L-Cystine <=> Thiocysteine. L-Cystine + H2O <=> Pyruvate + Ammonia + Thiocysteine (R02408, EC 4.4.1.13). Catalysed by cysteine-S-conjugate beta-lyase: Dd703_3599.
- L-Cysteate <=> 3-Sulfopyruvate. L-Cysteate + 2-Oxoglutarate <=> 3-Sulfopyruvate + L-Glutamate (R02433, EC 2.6.1.1). Catalysed by aspartate aminotransferase: Dd703_1457; aspartate aminotransferase: Dd703_1635.
- L-Cysteate <=> Pyruvate. L-Cysteate + H2O <=> Pyruvate + HSO3- + Ammonia (R07634, EC 4.4.1.25). Catalysed by L-cysteate sulfo-lyase: Dd703_1185, Dd703_1301.
- Pyruvate <=> D-Alanine. D-Alanine + 2-Oxoglutarate <=> Pyruvate + D-Glutamate (R01148, EC 2.6.1.21). Catalysed by D-alanine transaminase: Dd703_1218, Dd703_1465.
- D-Alanine <=> D-Alanyl-D-alanine. ATP + 2 D-Alanine <=> ADP + Orthophosphate + D-Alanyl-D-alanine (R01150, EC 6.3.2.4). Catalysed by D-alanine-D-alanine ligase: Dd703_3243.
- D-Alanine <=> O-D-Alanyl-poly(ribitol phosphate). ATP + D-Alanine + Poly(ribitol phosphate) <=> AMP + Diphosphate + O-D-Alanyl-poly(ribitol phosphate) (R02718, EC 6.1.1.13). Catalysed by D-alanine--poly(phosphoribitol) ligase subunit 1: Dd703_0108, Dd703_0109, Dd703_0940; D-alanine--poly(phosphoribitol) ligase subunit 2: Dd703_0941.
- Pyruvate <=> D-Alanine. D-Amino acid + Pyruvate <=> 2-Oxo acid + D-Alanine (R01344, EC 2.6.1.21). Catalysed by D-alanine transaminase: Dd703_1218, Dd703_1465.
- Pyruvate <=> Mercaptopyruvate. Mercaptopyruvate + Thioredoxin <=> Hydrogen sulfide + Pyruvate + Thioredoxin disulfide (R03105, EC 2.8.1.2). Catalysed by thiosulfate/3-mercaptopyruvate sulfurtransferase: Dd703_1183, Dd703_2742.
- L-Cysteine <=> D-Cysteine (R00903, EC 5.1.1.10). Catalysed by amino-acid racemase: Dd703_1082.
- 3-Sulfinylpyruvate <=> 3-Sulfino-L-alanine. 3-Sulfino-L-alanine + 2-Oxoglutarate <=> 3-Sulfinylpyruvate + L-Glutamate (R02619, EC 2.6.1.1). Catalysed by aspartate aminotransferase: Dd703_1457; aspartate aminotransferase: Dd703_1635.
- L-Cysteine + [Enzyme]-cysteine <=> [Enzyme]-S-sulfanylcysteine. [Enzyme]-cysteine + L-Cysteine <=> [Enzyme]-S-sulfanylcysteine + L-Alanine (R07460, EC 2.8.1.7). Catalysed by cysteine desulfurase: Dd703_0504, Dd703_2751, Dd703_3207.
